One subsystem of The Consensus Genome-Scale Metabolic Model of Yeast (hongzhonglu/digital_cell_course), a genome-scale metabolic model of Saccharomyces cerevisiae S288C: 28 reactions and 10 genes.

- 4-diphospho-1D-myo-inositol pentakisphosphate + H2O => H+ + myo-inositol hexakisphosphate + phosphate in the cytoplasm. 4PP-IP5 depyrophosphorylation to IP6 (EC 2.7.4.21, 2.7.4.24, 3.6.1.52, 3.6.1.60), encoded by VIP1 or DDP1. PMID 17412958. KEGG R05779; MetaNetX MNXR103044. model.S(601,56) curated (PR #222) | rxnDirection curated (PR #227)
- 5-diphospho-1D-myo-inositol pentakisphosphate + H2O => H+ + myo-inositol hexakisphosphate + phosphate in the cytoplasm. 5-diphosphoinositol-1,2,3,4,6-pentakisphosphate diphosphohydrolase (EC 3.6.1.52, 3.6.1.60), encoded by DDP1. PMID 10419486. KEGG R05779; MetaNetX MNXR103044. model.S(601,65) curated (PR #222)
- 5-diphospho-1D-myo-inositol pentakisphosphate + 2 H+ + phosphate <=> 4,5-bis(diphospho)-1D-myo-inositol tetrakisphosphate + H2O in the cytoplasm. 5PP-IP5 pyrophosphorylation to 4,5-PP2-IP4 (EC 2.7.4.21, 2.7.4.24), encoded by VIP1. PMID 17412958.
- 5-diphospho-1D-myo-inositol pentakisphosphate + 2 H+ + phosphate <=> 5,6-bis(diphospho)-1D-myo-inositol tetrakisphosphate + H2O in the cytoplasm. 5PP-IP5 pyrophosphorylation to 5,6-PP2-IP4 (EC 2.7.4.21, 2.7.4.24), encoded by VIP1. PMID 17412958.
- 5,6-bis(diphospho)-1D-myo-inositol tetrakisphosphate + 3 H2O => 3 H+ + myo-inositol 1,3,4,5,6-pentakisphosphate + 3 phosphate in the cytoplasm. diphosphoinositol-1,3,4,6-tetrakisphosphate diphosphohydrolase (EC 3.6.1.52, 3.6.1.60), encoded by DDP1. PMID 10419486. model.S(601,314) curated (PR #222)
- 6-diphospho-1D-myo-inositol pentakisphosphate + H2O => H+ + myo-inositol hexakisphosphate + phosphate in the cytoplasm. 6PP-IP5 depyrophosphorylation to IP6 (EC 2.7.4.21, 2.7.4.24, 3.6.1.52, 3.6.1.60), encoded by VIP1 or DDP1. PMID 17412958. KEGG R05779; MetaNetX MNXR103044. model.S(601,75) curated (PR #222) | rxnDirection curated (PR #227)
- D-glucose 6-phosphate => 1D-myo-inositol 1-phosphate in the cytoplasm. myo-inositol-1-phosphate synthase (EC 5.5.1.4), encoded by INO1. MetaNetX MNXR101571.
- 1D-myo-inositol 1-phosphate + H2O => myo-inositol + phosphate in the cytoplasm. myo-inositol 1-phosphatase (EC 3.1.3.25), encoded by INM2 or INM1. PMID 10844654. KEGG R01185; MetaNetX MNXR101570.
- CDP-diacylglycerol (1-16:0, 2-16:1) + myo-inositol => 2 H+ + CMP + 1-phosphatidyl-1D-myo-inositol (1-16:0, 2-16:1) in the endoplasmic reticulum membrane. PI synthase (1-16:0, 2-16:1), ER membrane (EC 2.7.8.11), encoded by PIS1. PMID 22345606. model.S(1281,1146) curated (PR #222)
- CDP-diacylglycerol (1-16:1, 2-16:1) + myo-inositol => 2 H+ + CMP + 1-phosphatidyl-1D-myo-inositol (1-16:1, 2-16:1) in the endoplasmic reticulum membrane. PI synthase (1-16:1, 2-16:1), ER membrane (EC 2.7.8.11), encoded by PIS1. PMID 22345606. model.S(1281,1147) curated (PR #222)
- CDP-diacylglycerol (1-18:0, 2-16:1) + myo-inositol => 2 H+ + CMP + 1-phosphatidyl-1D-myo-inositol (1-18:0, 2-16:1) in the endoplasmic reticulum membrane. PI synthase (1-18:0, 2-16:1), ER membrane (EC 2.7.8.11), encoded by PIS1. PMID 22345606. model.S(1281,1148) curated (PR #222)
- CDP-diacylglycerol (1-18:1, 2-16:1) + myo-inositol => 2 H+ + CMP + 1-phosphatidyl-1D-myo-inositol (1-18:1, 2-16:1) in the endoplasmic reticulum membrane. PI synthase (1-18:1, 2-16:1), ER membrane (EC 2.7.8.11), encoded by PIS1. PMID 22345606. model.S(1281,1149) curated (PR #222)
- CDP-diacylglycerol (1-16:0, 2-18:1) + myo-inositol => 2 H+ + CMP + 1-phosphatidyl-1D-myo-inositol (1-16:0, 2-18:1) in the endoplasmic reticulum membrane. PI synthase (1-16:0, 2-18:1), ER membrane (EC 2.7.8.11), encoded by PIS1. PMID 22345606. model.S(1281,1150) curated (PR #222)
- CDP-diacylglycerol (1-16:1, 2-18:1) + myo-inositol => 2 H+ + CMP + 1-phosphatidyl-1D-myo-inositol (1-16:1, 2-18:1) in the endoplasmic reticulum membrane. PI synthase (1-16:1, 2-18:1), ER membrane (EC 2.7.8.11), encoded by PIS1. PMID 22345606. model.S(1281,1151) curated (PR #222)
- CDP-diacylglycerol (1-18:0, 2-18:1) + myo-inositol => 2 H+ + CMP + 1-phosphatidyl-1D-myo-inositol (1-18:0, 2-18:1) in the endoplasmic reticulum membrane. PI synthase (1-18:0, 2-18:1), ER membrane (EC 2.7.8.11), encoded by PIS1. PMID 22345606. model.S(1281,1152) curated (PR #222)
- CDP-diacylglycerol (1-18:1, 2-18:1) + myo-inositol => 2 H+ + CMP + 1-phosphatidyl-1D-myo-inositol (1-18:1, 2-18:1) in the endoplasmic reticulum membrane. PI synthase (1-18:1, 2-18:1), ER membrane (EC 2.7.8.11), encoded by PIS1. PMID 22345606. model.S(1281,1153) curated (PR #222)
- H+ + ATP + 1-phosphatidyl-1D-myo-inositol (1-16:0, 2-16:1) => ADP + 1-phosphatidyl-1D-myo-inositol 4-phosphate (1-16:0, 2-16:1) in the cell envelope. phosphatidylinositol 4-kinase (1-16:0, 2-16:1), cell envelope (EC 2.7.1.67), encoded by LSB6 or STT4. PMID 22345606. model.S(600,1504) curated (PR #222)
- H+ + ATP + 1-phosphatidyl-1D-myo-inositol 4-phosphate (1-16:0, 2-16:1) => ADP + 1-phosphatidyl-1D-myo-inositol 4,5-bisphosphate (1-16:0, 2-16:1) in the cell envelope. PI 4-P 5-kinase (1-16:0, 2-16:1), cell envelope (EC 2.7.1.68), encoded by MSS4. PMID 22345606. model.S(600,1552) curated (PR #222)
- H+ + ATP + 1-phosphatidyl-1D-myo-inositol (1-18:1, 2-16:1) => ADP + 1-phosphatidyl-1D-myo-inositol 4-phosphate (1-18:1, 2-16:1) in the cell envelope. phosphatidylinositol 4-kinase (1-18:1, 2-16:1), cell envelope (EC 2.7.1.67), encoded by LSB6 or STT4. PMID 22345606. model.S(600,1507) curated (PR #222)
- H+ + ATP + 1-phosphatidyl-1D-myo-inositol 4-phosphate (1-18:1, 2-16:1) => ADP + 1-phosphatidyl-1D-myo-inositol 4,5-bisphosphate (1-18:1, 2-16:1) in the cell envelope. PI 4-P 5-kinase (1-18:1, 2-16:1), cell envelope (EC 2.7.1.68), encoded by MSS4. PMID 22345606. model.S(600,1555) curated (PR #222)
- H+ + ATP + 1-phosphatidyl-1D-myo-inositol 3-phosphate (1-16:0, 2-16:1) => ADP + 1-phosphatidyl-1D-myo-inositol 3,5-bisphosphate (1-16:0, 2-16:1) in the vacuolar membrane. PI 3-P 5-kinase (1-16:0, 2-16:1), vacuolar membrane (EC 2.7.1.150), encoded by FAB1. PMID 22345606. model.S(1658,1560) curated (PR #222)
- H+ + ATP + 1-phosphatidyl-1D-myo-inositol 3-phosphate (1-16:1, 2-16:1) => ADP + 1-phosphatidyl-1D-myo-inositol 3,5-bisphosphate (1-16:1, 2-16:1) in the vacuolar membrane. PI 3-P 5-kinase (1-16:1, 2-16:1), vacuolar membrane (EC 2.7.1.150), encoded by FAB1. PMID 22345606. model.S(1658,1561) curated (PR #222)
- H+ + ATP + 1-phosphatidyl-1D-myo-inositol 3-phosphate (1-18:0, 2-16:1) => ADP + 1-phosphatidyl-1D-myo-inositol 3,5-bisphosphate (1-18:0, 2-16:1) in the vacuolar membrane. PI 3-P 5-kinase (1-18:0, 2-16:1), vacuolar membrane (EC 2.7.1.150), encoded by FAB1. PMID 22345606. model.S(1658,1562) curated (PR #222)
- H+ + ATP + 1-phosphatidyl-1D-myo-inositol 3-phosphate (1-18:1, 2-16:1) => ADP + 1-phosphatidyl-1D-myo-inositol 3,5-bisphosphate (1-18:1, 2-16:1) in the vacuolar membrane. PI 3-P 5-kinase (1-18:1, 2-16:1), vacuolar membrane (EC 2.7.1.150), encoded by FAB1. PMID 22345606. model.S(1658,1563) curated (PR #222)
- H+ + ATP + 1-phosphatidyl-1D-myo-inositol 3-phosphate (1-16:0, 2-18:1) => ADP + 1-phosphatidyl-1D-myo-inositol 3,5-bisphosphate (1-16:0, 2-18:1) in the vacuolar membrane. PI 3-P 5-kinase (1-16:0, 2-18:1), vacuolar membrane (EC 2.7.1.150), encoded by FAB1. PMID 22345606. model.S(1658,1564) curated (PR #222)
- H+ + ATP + 1-phosphatidyl-1D-myo-inositol 3-phosphate (1-16:1, 2-18:1) => ADP + 1-phosphatidyl-1D-myo-inositol 3,5-bisphosphate (1-16:1, 2-18:1) in the vacuolar membrane. PI 3-P 5-kinase (1-16:1, 2-18:1), vacuolar membrane (EC 2.7.1.150), encoded by FAB1. PMID 22345606. model.S(1658,1565) curated (PR #222)
- H+ + ATP + 1-phosphatidyl-1D-myo-inositol 3-phosphate (1-18:0, 2-18:1) => ADP + 1-phosphatidyl-1D-myo-inositol 3,5-bisphosphate (1-18:0, 2-18:1) in the vacuolar membrane. PI 3-P 5-kinase (1-18:0, 2-18:1), vacuolar membrane (EC 2.7.1.150), encoded by FAB1. PMID 22345606. model.S(1658,1566) curated (PR #222)
- H+ + ATP + 1-phosphatidyl-1D-myo-inositol 3-phosphate (1-18:1, 2-18:1) => ADP + 1-phosphatidyl-1D-myo-inositol 3,5-bisphosphate (1-18:1, 2-18:1) in the vacuolar membrane. PI 3-P 5-kinase (1-18:1, 2-18:1), vacuolar membrane (EC 2.7.1.150), encoded by FAB1. PMID 22345606. model.S(1658,1567) curated (PR #222)

Genes: VIP1, DDP1, INM2, INM1, INO1, PIS1, LSB6, STT4, MSS4, FAB1

Subsystem: Inositol phosphate metabolism